# Fatty acid degradation - Neisseria meningitidis Z2491 (serogroup A)
KEGG pathway nma00071
Organism: Neisseria meningitidis Z2491 (serogroup A) (Prokaryotes > Bacteria > Betaproteobacteria > Neisseria)
Projected from a reference pathway through KEGG orthologs, so not all of it need apply to this organism.
Class: Metabolism > Lipid metabolism

Reactions
  Hexadecanoic acid <=> Palmitoyl-CoA. ATP + Hexadecanoic acid + CoA <=> AMP + Palmitoyl-CoA + Diphosphate (R01280, EC 6.2.1.3). Catalysed by long-chain-fatty-acid---CoA ligase: NMA1482, NMA1743.
  Primary alcohol <=> Aldehyde. Primary alcohol + NAD+ <=> Aldehyde + NADH + H+ (R00623, EC 1.1.1.1). Catalysed by S-(hydroxymethyl)glutathione dehydrogenase / alcohol dehydrogenase: NMA1518; alcohol dehydrogenase, propanol-preferring: NMA0725.

Modules complete in this genome
  beta-Oxidation, acyl-CoA synthesis (M00086)
